beta-Alanine metabolism in an organism or community that the file does not name
Subsystem of 1496.2748.PATRIC.KEGGprot.bhi (csbl/cdifficile_diet_interactions), a genome-scale metabolic model of an organism or community that the file does not name. It holds 4 reactions and 4 genes.
The model file names no subsystems; reactions are grouped by the subsystem or pathway that their identifiers have in BiGG, VMH, KEGG or MetaCyc, so a group may be only a fragment of its pathway.
Identifiers like psyt:DSAG12_01122 are KEGG genes, often of other species, which seem to stand in for this genome's matching genes.

- Acrylyl-CoA + FADH2 -> FAD + Propionyl-CoA in the cytosol. Propanoyl-Coa:(Acceptor) 2,3-Oxidoreductase (EC 1.3.99.3), encoded by psyt:DSAG12_01122.
- 3-Aminopropanal + H2O + NAD <-> NADH + 2 H+ + beta-Alanine in the cytosol. 3-aminopropanal:NAD+ oxidoreductase (EC 1.2.1.-, 1.2.1.19, 1.2.1.3), encoded by cdc:CD196_2070.
- beta-Alanine + 2-Oxoglutarate <-> 3-Oxopropanoate + L-Glutamate in the cytosol. 3-Aminopropanoate:2-oxoglutarate aminotransferase (EC 2.6.1.19, 2.6.1.55), encoded by cdf:CD630_21580.
- ATP + beta-Alanine + Pantoate -> PPi + AMP + 2 H+ + PAN in the cytosol. Pantoate:Beta-Alanine Ligase (Amp-Forming) (EC 6.3.2.1), encoded by cdc:CD196_1384.